adenosylcobinamide-GDP biosynthesis from cobyrinate a,c-diamide in Enterobacter hormaechei
Subsystem of Enterobacter-Hormaechei (paromita98/RECONSTRUCTION-OF-GENOME-SCALE-METABOLIC-MODEL), a genome-scale metabolic model of Enterobacter hormaechei. It holds 4 reactions and 1 gene.

reaction | equation | compartment | EC | gene rule | PMID
rxn03535_c0: ATP:cob(I)yrinic acid-a,c-diamide Cobeta-adenosyltransferase | ATP + Cob(I)yrinate diamide <-> Triphosphate + Adenosyl cobyrinate diamide | cytosol | 2.5.1.17 | NZ_CP035385_1_2619784_2620371 | -
rxn05029_c0: ATP:cobinamide Cobeta-adenosyltransferase | ATP + Cobinamide <-> Triphosphate + Adenosyl cobinamide | cytosol | 2.5.1.17 | NZ_CP035385_1_2619784_2620371 | -
rxn08194_c0: ATP:cob(I)alamin Co-beta-adenosyltransferase | ATP + Cbl <-> Triphosphate + Calomide | cytosol | 2.5.1.17 | NZ_CP035385_1_2619784_2620371 | -
rxn10091_c0: cob(I)alamin adenosyltransferase | H2O + ATP + Cbl -> PPi + Phosphate + H+ + Calomide | cytosol | 2.5.1.17 | NZ_CP035385_1_2619784_2620371 | -